Nitrotoluene degradation in Lactiplantibacillus plantarum
Subsystem of 1590.4735 (emmamglass/ProbioticsAndWomensHealth), a genome-scale metabolic model of Lactiplantibacillus plantarum. It holds 3 reactions and 2 genes.
The model file names no subsystems; reactions are grouped by the subsystem or pathway that their identifiers have in BiGG, VMH, KEGG or MetaCyc, so a group may be only a fragment of its pathway.
Identifiers like arj:DOM24_07700 are KEGG genes, often of other species, which seem to stand in for this genome's matching genes.

reaction | equation | compartment | EC | gene rule | PMID
rxn07804 | Trinitrotoluene + 2 NADPH + 2 H+ <=> 4-Hydroxylamino-2,6-dinitrotoluene + H2O + 2 NADP | cytosol | 1.-.-.- | arj:DOM24_07700 or salv:SALWKB2_0037 | -
rxn07807 | 2 NADH + 2 H+ + Trinitrotoluene <=> H2O + 2 NAD + 4-Hydroxylamino-2,6-dinitrotoluene | cytosol | 1.-.-.- | arj:DOM24_07700 or salv:SALWKB2_0037 | -
rxn07832 | 2 NADH + 2 H+ + Trinitrotoluene <=> 2-Hydroxylamino-4,6-dinitrotoluene + H2O + 2 NAD | cytosol | 1.-.-.- | arj:DOM24_07700 or salv:SALWKB2_0037 | -